A KEGG organism pathway
Organism: Enterobacter sp. JJBC (Prokaryotes > Bacteria > Enterobacteria > Enterobacter)
The steps and any description are KEGG's general ones. This genome's genes are matched to them by orthology.
Only part of this genome's gene assignments is listed here.

## Genes
* rplJ (RY075_01310): large subunit ribosomal protein L10 [K02864]
* rplK (RY075_01300): large subunit ribosomal protein L11 [K02867]
* rplN (RY075_21135): large subunit ribosomal protein L14 [K02874]
* rplO (RY075_21090): large subunit ribosomal protein L15 [K02876]
* rplP (RY075_21150): large subunit ribosomal protein L16 [K02878]
* rplR (RY075_21105): large subunit ribosomal protein L18 [K02881]
* rplT (RY075_09525): large subunit ribosomal protein L20 [K02887]
* rplU (RY075_20525): large subunit ribosomal protein L21 [K02888]
* rplW (RY075_21175): large subunit ribosomal protein L23 [K02892]
* rplX (RY075_21130): large subunit ribosomal protein L24 [K02895]
* rplY (RY075_15630): large subunit ribosomal protein L25 [K02897]
* rpmA (RY075_20520): large subunit ribosomal protein L27 [K02899]
* rpmB (RY075_00700): large subunit ribosomal protein L28 [K02902]
* rpmC (RY075_21145): large subunit ribosomal protein L29 [K02904]
* rplC (RY075_21185): large subunit ribosomal protein L3 [K02906]
* rpmD (RY075_21095): large subunit ribosomal protein L30 [K02907]
* rpmG (RY075_00705): large subunit ribosomal protein L33 [K02913]
* rpmH (RY075_23270): large subunit ribosomal protein L34 [K02914]
* ykgO (RY075_05645): large subunit ribosomal protein L36 [K02919]
* rpmJ (RY075_21080): large subunit ribosomal protein L36 [K02919]
* rplE (RY075_21125): large subunit ribosomal protein L5 [K02931]
* rplL (RY075_01315): large subunit ribosomal protein L7/L12 [K02935]
* rplI (RY075_02840): large subunit ribosomal protein L9 [K02939]
* rpsA (RY075_07935): small subunit ribosomal protein S1 [K02945]
* rpsL (RY075_21225): small subunit ribosomal protein S12 [K02950]
* rpsM (RY075_21075): small subunit ribosomal protein S13 [K02952]
* rpsN (RY075_21120): small subunit ribosomal protein S14 [K02954]
* rpsP (RY075_17395): small subunit ribosomal protein S16 [K02959]
* rpsQ (RY075_21140): small subunit ribosomal protein S17 [K02961]
* rpsR (RY075_02835): small subunit ribosomal protein S18 [K02963]
* rpsS (RY075_21165): small subunit ribosomal protein S19 [K02965]
* rpsB (RY075_04650): small subunit ribosomal protein S2 [K02967]
* rpsU (RY075_19975): small subunit ribosomal protein S21 [K02970]
* rpsC (RY075_21155): small subunit ribosomal protein S3 [K02982]
* rpsD (RY075_21065): small subunit ribosomal protein S4 [K02986]
* rpsE (RY075_21100): small subunit ribosomal protein S5 [K02988]
* rpsF (RY075_02825): small subunit ribosomal protein S6 [K02990]
* rpsG (RY075_21220): small subunit ribosomal protein S7 [K02992]
* rpsH (RY075_21115): small subunit ribosomal protein S8 [K02994]
* rpsI (RY075_20745): small subunit ribosomal protein S9 [K02996]

The pathway described above: Ribosome - Enterobacter sp. JJBC
KEGG pathway entj03010
Class: Genetic Information Processing > Translation
